One subsystem of ModelinRefCondition_lac_D (SystemsBioinformatics/cbmpy), a genome-scale metabolic model of an organism or community that the file does not name: 6 reactions.
The model file names no subsystems; reactions are grouped by the subsystem or pathway that their identifiers have in BiGG, VMH, KEGG or MetaCyc, so a group may be only a fragment of its pathway.

reaction | equation | compartment | EC | gene rule | PMID
adenylyl-sulfate kinase | ATP + Adenosine 5'-phosphosulfate -> ADP + H+ + 3'-Phosphoadenylyl sulfate | cytosol | 2.7.1.25 | - | -
phosphoadenylyl-sulfate reductase (thioredoxin) | 3'-Phosphoadenylyl sulfate + Reduced thioredoxin -> 2 H+ + Adenosine 3',5'-bisphosphate + Sulfite + Oxidized thioredoxin | cytosol | 1.8.4.8 | - | -
3',5'-bisphosphate nucleotidase | H2O + Adenosine 3',5'-bisphosphate -> Phosphate + AMP | cytosol | 3.1.3.7, 3.1.3.97 | - | -
Alanyl aminopeptidase (cys-gly) | Cys-Gly + H2O -> Glycine + L-Cysteine | cytosol | 3.4.11.1, 3.4.11.2, 3.4.11.23 | - | -
cysteine transaminase | 2-Oxoglutarate + L-Cysteine <-> L-Glutamate + Mercaptopyruvate | cytosol | 2.6.1.1, 2.6.1.3 | - | -
cysteine synthase | O-Acetyl-L-serine + Hydrogen sulfide -> H+ + Acetate + L-Cysteine | cytosol | 2.5.1.47, 2.5.1.65 | - | -

Subsystem: Cysteine Metabolism